A. balhimycina genome-scale model (Fxe/biomodels): Riboflavin metabolism
Organism: an organism or community that the file does not name
12 reactions and 11 genes.

- MBENZ + NAMN -> NAC + NPRMBENZ in the cytoplasm. Nicotinate-nucleotide-dimethylbenzimidazole (EC 2.4.2.21), encoded by Contig420.orf1.
- GTP -> D6RP5P + FOR + PPI in the cytoplasm. GTP cyclohydrolase II (EC 3.5.4.25), encoded by Contig836.orf2.
- D6RP5P -> A6RP5P + NH3 in the cytoplasm. diaminohydroxyphosphoribosylaminopyrimidine deaminase (EC 3.5.4.26), encoded by G_0031.
- A6RP5P + NADPH -> A6RP5P2 + NADP in the cytoplasm. 5-amino-6-(5-phosphoribosylamino)uracil reductase (EC 1.1.1.193), encoded by Contig462.orf1.
- A6RP5P2 -> A6RP + PI in the cytoplasm. pyrimidine phosphatase, encoded by G_0033.
- A6RP + DB4P -> D8RL + PI in the cytoplasm. 6,7-dimethyl-8-ribityllumazine synthase (EC 2.5.1.9), encoded by G_0030.
- 2 D8RL -> A6RP + RIBFLAV in the cytoplasm. 6,7-dimethyl-8-ribityllumazine synthase (EC 2.5.1.9), encoded by G_0032.
- ATP + RIBFLAV -> ADP + FMN in the cytoplasm. riboflavin kinase/FMN adenylyltransferase (EC 2.7.1.26), encoded by Contig1559.orf2.
- ATP + FMN -> FAD + PPI in the cytoplasm. FMN adenylyltransferase (EC 2.7.7.2), encoded by Contig1559.orf2.
- GTP -> D6RP5P + FOR + PPI in the cytoplasm. GTP cyclohydrolase II (EC 3.5.4.25), encoded by Contig1359.orf5.
- GTP -> D6RP5P + FOR + PPI in the cytoplasm. GTP cyclohydrolase II (EC 3.5.4.25), encoded by Contig1369.orf5.
- GTP -> D6RP5P + FOR + PPI in the cytoplasm. GTP cyclohydrolase II (EC 3.5.4.25), encoded by Contig1456.orf8.

Genes: Contig420.orf1, G_0030, Contig1559.orf2, Contig836.orf2, Contig1359.orf5, Contig1369.orf5, Contig1456.orf8, G_0031, Contig462.orf1, G_0032, G_0033